faecalibacterium_taiwanense (brovolia/bacmodel): glycine betaine degradation I
Organism: Faecalibacterium taiwanense
6 reactions and 2 genes.

- H2O + 2-iminiopropanoate → Pyruvate + NH3 in the cytosol. 2-iminopropanoate deaminase (EC 3.5.99.10), no gene assigned.
- L-Serine → Pyruvate + NH3 in the cytosol. L-serine ammonia-lyase (EC 4.3.1.19), encoded by scaffold10_size101087_62. KEGG R00220, R00223; MetaNetX MNXR104339.
- L-Serine ⇌ H2O + Dehydroalanine in the cytosol. L-Serine hydro-lyase (deaminating) (EC 4.3.1.17), encoded by scaffold10_size101087_62. KEGG R00590; MetaNetX MNXR104344.
- H2O + Dehydroalanine → Pyruvate + NH3 in the cytosol. 2-Aminoacrylate aminohydrolase (EC 4.3.1.17), encoded by scaffold10_size101087_62. KEGG R08698; MetaNetX MNXR94778.
- H2O + Glycine + 5-10-Methylenetetrahydrofolate ⇌ L-Serine + Tetrahydrofolate in the cytosol. 5,10-Methylenetetrahydrofolate:glycine hydroxymethyltransferase (EC 2.1.2.1), encoded by scaffold3_size318724_209. KEGG R00945; MetaNetX MNXR100142.
- L-Serine + H4MPT → H2O + Glycine + 5,10-Methylenetetrahydromethanopterin in the cytosol. 5,10-methylenetetrahydromethanopterin:glycine hydroxymethyltransferase (EC 2.1.2.1), encoded by scaffold3_size318724_209.